One subsystem of AGORA2 Streptococcus pneumoniae CDC0288 04, a genome-scale metabolic model of Streptococcus pneumoniae CDC0288 04, version 2.01: 9 reactions and 9 genes.

- apoprotein + CoA => acyl carrier protein + H+ + adenosine 3,5-bismonophosphate(4-) in the cytosol. acyl-carrier protein synthase (EC 2.7.8.7), encoded by SP28804_RS08125.
- 2-Dehydropantoate + H+ + NADPH <=> NADP+ + (R)-Pantoate in the cytosol. 2 dehydropantoate 2 reductase (EC 1.1.1.169), encoded by SP28804_RS04685.
- ATP + (R)-Pantothenate => D-4-Phosphopantothenate + ADP + H+ in the cytosol. Pantothenate Kinase (EC 2.7.1.33), encoded by 453364.9.452_7.peg.
- D-4-Phosphopantothenate + ATP + L-cysteine => N-((R)-4-Phosphopantothenoyl)-L-cysteine + AMP + H+ + Diphosphate in the cytosol. Phosphopantothenate-Cysteine Ligase (EC 6.3.2.-, 6.3.2.5), encoded by SP28804_RS06935.
- N-((R)-4-Phosphopantothenoyl)-L-cysteine + H+ => CO2 + Pantetheine 4-phosphate in the cytosol. Phosphopantothenoylcysteine Decarboxylase (EC 4.1.1.36), encoded by 453364.9.681.peg.
- ATP + H+ + Pantetheine 4-phosphate => Dephospho-CoA + Diphosphate in the cytosol. Phosphopantetheine Adenylyltransferase (Ec 2.7.7.3), encoded by 453364.9.1612_15.peg or 453364.9.1613_15.peg.
- ATP + Dephospho-CoA => ADP + CoA + H+ in the cytosol. Dephospho Coenzyme A Kinase (EC 2.7.1.24), encoded by 453364.9.594_12.peg.
- ATP + pantetheine <=> ADP + H+ + Pantetheine 4-phosphate in the cytosol. ATP:Pantothenate 4-Phosphotransferase (EC 2.7.1.33), encoded by 453364.9.452_7.peg.
- D-4-Phosphopantothenate + CTP + L-cysteine => N-((R)-4-Phosphopantothenoyl)-L-cysteine + CMP + H+ + Diphosphate in the cytosol. (R)-4-Phosphopantothenate:L-Cysteine Ligase Ec:6.3.2.5, encoded by 453364.9.680.peg.

Genes: SP28804_RS08125, 453364.9.594_12.peg, SP28804_RS04685, 453364.9.452_7.peg, 453364.9.681.peg, SP28804_RS06935, 453364.9.1612_15.peg, 453364.9.1613_15.peg, 453364.9.680.peg

Subsystem: CoA synthesis